Valine, leucine, and isoleucine metabolism in Helicobacter pylori Hp P 15b
Subsystem of AGORA2 Helicobacter pylori Hp P 15b, a genome-scale metabolic model of Helicobacter pylori Hp P 15b, version 2.01. It holds 15 reactions and 8 genes.
Reactions are grouped by the subsystem they have in other AGORA2 strains.

1. (S)-2-Aceto-2-hydroxybutanoate isomerase (2AHBUTI), EC 1.1.1.86, 5.4.99.3
   (S)-2-Aceto-2-hydroxybutanoate <-> (R)-3-Hydroxy-3-methyl-2-oxopentanoate  (cytoplasm)
   Genes: WP_001207803.1 or AYS16_RS04600 or AYS16_RS04600 or WP_001207803.1

2. (R)-2,3-Dihydroxy-3-methylpentanoate:NADP+ oxidoreductase (23DHMPO), EC 1.1.1.86
   (R)-2,3-Dihydroxy-3-methylpentanoate + Nicotinamide adenine dinucleotide phosphate <-> (R)-3-Hydroxy-3-methyl-2-oxopentanoate + proton + Nicotinamide adenine dinucleotide phosphate - reduced  (cytoplasm)
   Genes: AYS16_RS04600 or WP_001207803.1 or AYS16_RS04600 or WP_001207803.1

3. acetolactate synthase (ACLS), EC 2.2.1.6
   proton + 2 Pyruvate -> (S)-2-Acetolactate + Carbon dioxide  (cytoplasm)
   Genes: WP_000751295.1

4. (S)-2-Acetolactate isomerase (ALACI), EC 5.4.99.3, 1.1.1.86
   (S)-2-Acetolactate <-> 2-Oxo-3-hydroxyisovalerate  (cytoplasm)
   Genes: 992108.3.943.peg

5. ketol-acid reductoisomerase (2,3-dihydroxy-3-methylbutanoate) (KARA3), EC 1.1.1.86
   (R)-2,3-Dihydroxy-3-methylbutanoate + Nicotinamide adenine dinucleotide phosphate <-> 2-Oxo-3-hydroxyisovalerate + proton + Nicotinamide adenine dinucleotide phosphate - reduced  (cytoplasm)
   Genes: 992108.3.943.peg

6. ketol-acid reductoisomerase (2,3-dihydroxy-3-methylbutanoate) (KARA1), EC 1.1.1.86
   (R)-2,3-Dihydroxy-3-methylbutanoate + Nicotinamide adenine dinucleotide phosphate <-> (S)-2-Acetolactate + proton + Nicotinamide adenine dinucleotide phosphate - reduced  (cytoplasm)
   Genes: 992108.3.943.peg

7. pyruvatethiamin diphosphate acetaldehydetransferase (ACLS_a), EC 2.2.1.6
   proton + Pyruvate + Thiamine diphosphate -> Carbon dioxide + Hydroxy ethyl Thiamin diphosphate  (cytoplasm)
   Genes: WP_000751295.1

8. Isoleucine Transaminase (ILETA), EC 2.6.1.42
   2-Oxoglutarate + L-isoleucine <-> 3-methyl-2-oxopentanoate + L-glutamate  (cytoplasm)
   Genes: 992108.3.68_18.peg

9. 2-oxoisovalerate dehydrogenase (acylating; 3-methyl-2-oxopentanoate) (OIVD3), EC 1.2.1.25
   3-methyl-2-oxopentanoate + Coenzyme A + Nicotinamide adenine dinucleotide -> 2-methylbutanoyl-CoA(4-) + Carbon dioxide + Nicotinamide adenine dinucleotide - reduced  (cytoplasm)

10. Leucine Transaminase (LEUTA), EC 2.6.1.42, 2.6.1.6, 2.6.1.67
   2-Oxoglutarate + L-leucine <-> 4-methyl-2-oxopentanoate + L-glutamate  (cytoplasm)
   Genes: 992108.3.68_18.peg

11. 2-oxoisovalerate dehydrogenase (acylating; 4-methyl-2-oxopentaoate) (OIVD1r), EC 1.2.1.25
   4-methyl-2-oxopentanoate + Coenzyme A + Nicotinamide adenine dinucleotide <-> Carbon dioxide + Isovaleryl-CoA + Nicotinamide adenine dinucleotide - reduced  (cytoplasm)

12. Valine Transaminase (VALTA), EC 2.6.1.42, 2.6.1.6
   2-Oxoglutarate + L-valine <-> 3-methyl-2-oxobutanoate + L-glutamate  (cytoplasm)
   Genes: 992108.3.68_18.peg

13. ketol-acid reductoisomerase (2-Acetolactate) (KARA2), EC 1.1.1.86
   (S)-2-Aceto-2-hydroxybutanoate + proton + Nicotinamide adenine dinucleotide phosphate - reduced <-> (R)-2,3-Dihydroxy-3-methylpentanoate + Nicotinamide adenine dinucleotide phosphate  (cytoplasm)
   Genes: 992108.3.943.peg

14. 2-Methylacetyl-CoA thiolase (MACCOAT), EC 2.3.1.16
   2-methylacetoacetyl-CoA(4-) + Coenzyme A -> Acetyl-CoA + Propanoyl-CoA  (cytoplasm)
   Genes: AYS16_RS06105

15. 3-oxoacid CoA-transferase (Succinyl-CoA: acetoacetate) (OCOAT1), EC 2.8.3.5
   Acetoacetate + Succinyl-CoA -> Acetoacetyl-CoA + Succinate  (cytoplasm)
   Genes: AYS16_RS06115 or AYS16_RS06110

Genes: AYS16_RS04600, WP_001207803.1, WP_000751295.1, 992108.3.943.peg, 992108.3.68_18.peg, AYS16_RS06105, AYS16_RS06115, AYS16_RS06110